Pathway: Sulfur cycle - Enterobacteriaceae bacterium ENNIH2
KEGG pathway ebc01320
Organism: Enterobacteriaceae bacterium ENNIH2 (Prokaryotes > Bacteria > Enterobacteria > unclassified Enterobacteriaceae)
The steps and any description are KEGG's general ones. This genome's genes are matched to them by orthology.
Only part of this genome's gene assignments is listed here.
Class: Pathway map

Assimilatory sulfate reduction, sulfate => H2S (module M00176, complete in this genome):
Step 1: Sulfate => Adenylyl sulfate. ATP + Sulfate <=> Diphosphate + Adenylyl sulfate (R00529, EC 2.7.7.4). Catalysed by sulfate adenylyltransferase subunit 1: C2U52_14395; sulfate adenylyltransferase subunit 2: C2U52_14390.
Step 2: Adenylyl sulfate => 3'-Phosphoadenylyl sulfate. ATP + Adenylyl sulfate <=> ADP + 3'-Phosphoadenylyl sulfate (R00509, EC 2.7.1.25). Catalysed by adenylylsulfate kinase: cysC (C2U52_14400).
Step 3: 3'-Phosphoadenylyl sulfate => Sulfite. Thioredoxin + 3'-Phosphoadenylyl sulfate <=> Thioredoxin disulfide + Sulfite + Adenosine 3',5'-bisphosphate (R02021, EC 1.8.4.8). Catalysed by phosphoadenosine phosphosulfate reductase: C2U52_14365.
Step 4: Sulfite => Hydrogen sulfide. Hydrogen sulfide + 3 NADP+ + 3 H2O <=> Sulfite + 3 NADPH + 3 H+ (R00858, EC 1.8.1.2). Catalysed by sulfite reductase (NADPH) flavoprotein alpha-component: cysJ (C2U52_14355); sulfite reductase (NADPH) hemoprotein beta-component: C2U52_14360.

Further reactions:
Hydrogen sulfide => L-Cysteine. O-Acetyl-L-serine + Hydrogen sulfide <=> L-Cysteine + Acetate (R00897, EC 2.5.1.47). Catalysed by cysteine synthase: cysK (C2U52_16330), C2U52_30630.
Links Tetrathionate and Thiosulfate. Tetrathionate + 2 e- <=> 2 Thiosulfate (R10150). Catalysed by tetrathionate reductase subunit A: C2U52_16700; tetrathionate reductase subunit B: C2U52_16690; tetrathionate reductase subunit C: C2U52_16695.

Modules complete in this genome:
Cysteine biosynthesis, serine => cysteine (M00021)
Assimilatory sulfate reduction, sulfate => H2S (M00176)
